Glycolysis/gluconeogenesis in Staphylococcus aureus subsp aureus C160
Subsystem of AGORA2 Staphylococcus aureus subsp aureus C160, a genome-scale metabolic model of Staphylococcus aureus subsp aureus C160, version 2.01. It holds 33 reactions and 33 genes.

1. 6-phospho-beta-glucosidase (6PHBG), EC 3.2.1.86
   H2O + Salicin 6-phosphate => 2-(Hydroxymethyl)phenol + D-Glucose 6-phosphate  (cytosol)
   Genes: SFAG_RS09370

2. alpha-D-Glucose 6-phosphate ketol-isomerase (G6PI), EC 5.3.1.9
   D-Glucose 6-phosphate <=> beta-D-glucose 6-phosphate  (cytosol)
   Genes: SFAG_RS12480

3. beta-D-Glucose 6-phosphate ketol-isomerase (G6PI3), EC 5.3.1.9
   beta-D-glucose 6-phosphate <=> D-Fructose 6-phosphate  (cytosol)
   Genes: SFAG_RS12480

4. Phosphofructokinase (PFK), EC 2.7.1.11
   ATP + D-Fructose 6-phosphate => ADP + D-Fructose 1,6-bisphosphate + H+  (cytosol)
   Genes: 585150.3.1953_22.peg

5. Fructose-Bisphosphate Aldolase (FBA), EC 4.1.2.13
   D-Fructose 1,6-bisphosphate <=> Dihydroxyacetone phosphate + Glyceraldehyde 3-phosphate  (cytosol)
   Genes: 585150.3.1003_4.peg or 585150.3.2754_5.peg

6. Triose-Phosphate Isomerase (TPI), EC 5.3.1.1
   Dihydroxyacetone phosphate <=> Glyceraldehyde 3-phosphate  (cytosol)
   Genes: 585150.3.1366_45.peg

7. Glyceraldehyde-3-Phosphate Dehydrogenase (GAPD), EC 1.2.1.12, 1.2.1.59
   Glyceraldehyde 3-phosphate + NAD+ + phosphate <=> 3-Phospho-D-glyceroyl phosphate + H+ + NADH  (cytosol)

8. Acylphosphatase (ACYP), EC 3.6.1.7
   3-Phospho-D-glyceroyl phosphate + H2O => 3-Phospho-D-glycerate + H+ + phosphate  (cytosol)
   Genes: SFAG_RS14800

9. Phosphoglycerate Kinase (PGK), EC 2.7.2.3
   3-Phospho-D-glycerate + ATP <=> 3-Phospho-D-glyceroyl phosphate + ADP  (cytosol)
   Genes: 585150.3.1365_30.peg

10. D-Glyceraldehyde-3-phosphate:NADP+ oxidoreductase(phosphorylating) (GAPD_NADP), EC 1.2.1.13, 1.2.1.59
   Glyceraldehyde 3-phosphate + NADP+ + phosphate <=> 3-Phospho-D-glyceroyl phosphate + H+ + NADPH  (cytosol)
   Genes: SFAG_RS16105

11. Phosphoglycerate Mutase (PGM), EC 5.4.2.1, 5.4.2.11, 5.4.2.12
   D-Glycerate 2-phosphate <=> 3-Phospho-D-glycerate  (cytosol)
   Genes: 585150.3.1367_34.peg or 585150.3.817_33.peg

12. Fructose-Bisphosphatase (FBP), EC 3.1.3.11
   D-Fructose 1,6-bisphosphate + H2O => D-Fructose 6-phosphate + phosphate  (cytosol)
   Genes: 585150.3.911_9.peg

13. Glucose-6-Phosphate Isomerase (PGI), EC 5.3.1.9
   D-Glucose 6-phosphate <=> D-Fructose 6-phosphate  (cytosol)
   Genes: 585150.3.1458_27.peg

14. Phosphoglucomutase (PGMT), EC 5.4.2.2, 5.4.2.5, 5.4.2.8
   D-Glucose 1-phosphate <=> D-Glucose 6-phosphate  (cytosol)

15. Salicin 6 phosphate glucohydrolase (6PHBG2), EC 3.2.1.86
   H2O + Salicin 6-phosphate => 2-(Hydroxymethyl)phenol + beta-D-glucose 6-phosphate  (cytosol)
   Genes: SFAG_RS09370

16. Arbutin 6-phosphate glucohydrolase (AB6PGH), EC 3.2.1.86
   Arbutin 6-phosphate + H2O => D-Glucose 6-phosphate + Hydroquinone  (cytosol)
   Genes: SFAG_RS09370

17. Arbutin 6-phosphate glucohydrolase (AB6PGH2), EC 3.2.1.86
   Arbutin 6-phosphate + H2O => beta-D-glucose 6-phosphate + Hydroquinone  (cytosol)
   Genes: SFAG_RS09370

18. alcohol dehydrogenase (ethanol) (ALCD2x), EC 1.1.1.1, 1.1.1.71
   Ethanol + NAD+ <=> Acetaldehyde + H+ + NADH  (cytosol)
   Genes: SFAG_RS08825 or SFAG_RS11030

19. Aldehyde Dehydrogenase (Acetaldehyde, NAD) (ALDD2x), EC 1.2.1.3, 1.2.1.5
   Acetaldehyde + H2O + NAD+ => Acetate + 2 H+ + NADH  (cytosol)
   Genes: SFAG_RS17675 or SFAG_RS18720

20. Acetyl Coenzyme A Synthetase (ACS), EC 6.2.1.1
   Acetate + ATP + CoA => Acetyl-CoA + AMP + Diphosphate  (cytosol)
   Genes: SFAG_RS16330 or SFAG_RS19650

21. pyruvate dehydrogenase (dihydrolipoamide) reversible (PDHbr), EC 2.3.1.12
   S-Acetyldihydrolipoamide + CoA <=> Acetyl-CoA + dihydrolipoamide  (cytosol)
   Genes: SFAG_RS13175

22. pyruvate dehydrogenase (dihydrolipoamide dehydrogenase) (PDHc), EC 1.8.1.4
   dihydrolipoamide + NAD+ => H+ + lipoamide + NADH  (cytosol)
   Genes: SFAG_RS15350 or SFAG_RS13180 or SFAG_RS10970

23. Thiamin diphosphate carboxylase (THMPPC)
   Acetaldehyde + Thiamine diphosphate <=> Hydroxy ethyl Thiamin diphosphate  (cytosol)
   Genes: SFAG_RS09020

24. aldehyde dehydrogenase D glyceraldehyde NAD (ALDD8x)
   D-Glyceraldehyde + H2O + NAD+ => D-glycerate + 2 H+ + NADH  (cytosol)
   Genes: SFAG_RS17675 or SFAG_RS18720

25. 6-phospho-beta-glucosidase (BGLA1), EC 3.2.1.86
   6-Phospho-beta-D-glucosyl-(1,4)-D-glucose + H2O => D-Glucose 6-phosphate + D-glucose  (cytosol)
   Genes: SFAG_RS09370

26. aldose 1-epimerase (glucose), reversible (GALM1r), EC 5.1.3.3
   beta D-glucose <=> D-glucose  (cytosol)
   Genes: SFAG_RS06510

27. Hexokinase (D-Glucose:ATP) (HEX1), EC 2.7.1.1, 2.7.1.2
   ATP + D-glucose => ADP + D-Glucose 6-phosphate + H+  (cytosol)
   Genes: SFAG_RS15485

28. Enolase (ENO), EC 4.2.1.11
   D-Glycerate 2-phosphate <=> H2O + Phosphoenolpyruvate  (cytosol)
   Genes: 585150.3.1368_3.peg

29. Pyruvate Kinase (PYK), EC 2.7.1.40
   ADP + H+ + Phosphoenolpyruvate => ATP + Pyruvate  (cytosol)
   Genes: 585150.3.1952_36.peg

30. L-Lactate Dehydrogenase (LDH_L), EC 1.1.1.27
   L-lactate + NAD+ <=> H+ + NADH + Pyruvate  (cytosol)
   Genes: SFAG_RS07780 or SFAG_RS09240

31. fructose-1-phosphate kinase (FRUK), EC 2.7.1.56
   ATP + D-Fructose 1-phosphate => ADP + D-Fructose 1,6-bisphosphate + H+  (cytosol)
   Genes: SFAG_RS05805 and SFAG_RS11625

32. ATPD-glucose 6-phosphotransferase (HEXb), EC 2.7.1.1
   ATP + beta D-glucose => ADP + beta-D-glucose 6-phosphate + H+  (cytosol)
   Genes: SFAG_RS15485

33. Phosphofructokinase (PFK_2), EC 2.7.1.11
   ATP + D-Tagatose 6-phosphate => ADP + H+ + D-Tagatose 1,6-biphosphate  (cytosol)
   Genes: (SFAG_RS11625 and SFAG_RS05805) or SFAG_RS16160

Genes: SFAG_RS09370, SFAG_RS16330, SFAG_RS19650, SFAG_RS14800, SFAG_RS08825, SFAG_RS11030, SFAG_RS17675, SFAG_RS18720, 585150.3.1368_3.peg, 585150.3.1003_4.peg, 585150.3.2754_5.peg, 585150.3.911_9.peg, SFAG_RS05805, SFAG_RS11625, SFAG_RS12480, SFAG_RS06510, SFAG_RS16105, SFAG_RS15485, SFAG_RS07780, SFAG_RS09240, SFAG_RS13175, SFAG_RS15350, SFAG_RS13180, SFAG_RS10970, 585150.3.1953_22.peg, SFAG_RS16160, 585150.3.1458_27.peg, 585150.3.1365_30.peg, 585150.3.1367_34.peg, 585150.3.817_33.peg, 585150.3.1952_36.peg, SFAG_RS09020, 585150.3.1366_45.peg